Model Exported from COBRA Toolbox (emilpaulitz/PCM): MetaCyc:tetrahydrofolate biosynthesis II
Organism: an organism or community that the file does not name
3 reactions and 5 genes.

1. chorismate:L-glutamine aminotransferase; 2.6.1.85
   Glutamine + H+, proton + Chorismate + 10.8528 prot_G00606 → Glutamate + 4-Amino-4-deoxychorismate  (chloroplast)
   Genes: ATZin9_2G29380

2. 4-amino-4-deoxychorismate pyruvate-lyase; 4.1.3.38
   4-Amino-4-deoxychorismate + 2.87959 prot_A0A1I9LMN9 + 2.55361 prot_G00577 + 1.11078 prot_G01508 → Pyruvate + H+, proton + 4-Aminobenzoate; p-ABA  (chloroplast)
   Genes: At3g55870 and ATZin9_2G30110 and ATZin9_5G56190

3. 4-amino-4-deoxychorismate pyruvate-lyase; 4.1.3.38
   4-Amino-4-deoxychorismate + 2.55361 prot_G00577 + 1.11078 prot_G01508 + 2.89878 prot_P32068 → Pyruvate + H+, proton + 4-Aminobenzoate; p-ABA  (chloroplast)
   Genes: At5g05730 and ATZin9_2G30110 and ATZin9_5G56190

Genes: ATZin9_2G29380, At3g55870, ATZin9_2G30110, ATZin9_5G56190, At5g05730